Galactose metabolism in Aggregatibacter actinomycetemcomitans ANH9381
Subsystem of Path2Models BMID000000140347, a genome-scale metabolic model of Aggregatibacter actinomycetemcomitans ANH9381. It holds 15 reactions and 20 genes.
The model assigns no subsystems; reactions are grouped by the KEGG pathway of their KEGG reaction, so a group may be only a fragment of its pathway. Arrows are two-way because the pipeline did not curate directions.

1. UTP:alpha-D-glucose-1-phosphate uridylyltransferase (MNXR37123_i), EC 2.7.7.9
   H(+) + diphosphate(3-) + UDP-D-glucose(2-) ⇌ H(+) + UTP (3-) + alpha-D-glucose 1-phosphate(2-)  (intracellular)
   Genes: ANH9381_0983 or MetaCyc_GHNV_948_MONOMER

2. UDP-glucose:alpha-D-galactose-1-phosphate uridylyltransferase (MNXR56013_i), EC 2.7.7.12
   alpha-D-galactose 1-phosphate(2-) + UDP-D-glucose(2-) ⇌ alpha-D-glucose 1-phosphate(2-) + UDP-alpha-D-galactose  (intracellular)
   Genes: ANH9381_1174 or MetaCyc_GHNV_1135_MONOMER

3. alpha-D-Glucose 1-phosphate 1,6-phosphomutase (MNXR34277_i), EC 5.4.2.10, 5.4.2.2, 5.4.2.5, 5.4.2.6, 5.4.2.8
   alpha-D-glucose 6-phosphate(2-) ⇌ alpha-D-glucose 1-phosphate(2-)  (intracellular)
   Genes: MetaCyc_GHNV_448_MONOMER

4. UDP-glucose 4-epimerase (MNXR55998_i), EC 5.1.3.2
   UDP-D-glucose(2-) ⇌ UDP-alpha-D-galactose  (intracellular)
   Genes: ANH9381_1499 or MetaCyc_GHNV_1450_MONOMER

5. UTP:alpha-D-galactose-1-phosphate uridylyltransferase (MNXR55540_i), EC 2.7.7.10
   H(+) + diphosphate(3-) + UDP-alpha-D-galactose ⇌ H(+) + UTP (3-) + alpha-D-galactose 1-phosphate(2-)  (intracellular)
   Genes: ANH9381_1174 or MetaCyc_GHNV_1135_MONOMER

6. ATP:D-galactose 1-phosphotransferase (MNXR32659_i), EC 2.7.1.6
   H(+) + alpha-D-galactose 1-phosphate(2-) + ADP ⇌ ATP + D-galactopyranose  (intracellular)
   Genes: ANH9381_1175

7. UTP:D-Tagatose 6-phosphate 1-phosphotransferase (MNXR59464_i), EC 2.7.1.11
   2 H(+) + D-tagatose 1,6-bisphosphate + UDP ⇌ UTP (3-) + D-tagatofuranose 6-phosphate(2-)  (intracellular)
   Genes: ANH9381_0141

8. Galactitol-1-phosphate:NAD oxidoreductase (MNXR2713_i), EC 1.1.1.-, 1.1.1.251
   H(+) + NADH(2-) + D-tagatofuranose 6-phosphate(2-) ⇌ galactitol 1-phosphate + NAD(+)  (intracellular)
   Genes: ANH9381_1628 or MetaCyc_GHNV_1573_MONOMER

9. Protein-N(pai)-phosphohistidine:sugar N(pai)-phosphotransferase (MNXR16200_i), EC 2.7.1.69
   2 H(+) + galactitol 1-phosphate + Protein histidine ⇌ galactitol + Protein N(pi)-phospho-L-histidine  (intracellular)
   Genes: ANH9381_1625 or ANH9381_1626 or ANH9381_1627

10. ATP:D-tagatose-6-phosphate 1-phosphotransferase (MNXR4173_i), EC 2.7.1.11, 2.7.1.144, 2.7.1.145, 2.7.1.56
   H(+) + D-tagatose 1,6-bisphosphate + ADP ⇌ ATP + D-tagatofuranose 6-phosphate(2-)  (intracellular)
   Genes: ANH9381_0141 or MetaCyc_GHNV_362_MONOMER

11. CTP:D-Tagatose 6-phosphate 1-phosphotransferase (MNXR59463_i), EC 2.7.1.11
   2 H(+) + D-tagatose 1,6-bisphosphate + CDP ⇌ CTP(3-) + D-tagatofuranose 6-phosphate(2-)  (intracellular)
   Genes: ANH9381_0141

12. ITP:D-Tagatose 6-phosphate 1-phosphotransferase (MNXR59465_i), EC 2.7.1.11
   2 H(+) + D-tagatose 1,6-bisphosphate + IDP ⇌ ITP(3-) + D-tagatofuranose 6-phosphate(2-)  (intracellular)
   Genes: ANH9381_0141

13. D-tagatose 1,6-bisphosphate D-glyceraldehyde-3-phosphate-lyase (glycerone-phosphate-forming) (MNXR5031_i), EC 4.1.2.40
   D-tagatose 1,6-bisphosphate ⇌ D-glyceraldehyde 3-phosphate + glycerone phosphate  (intracellular)
   Genes: ANH9381_1623 or ANH9381_1624 or MetaCyc_GHNV_1568_MONOMER

14. sucrose glucohydrolase (MNXR55928_i), EC 3.2.1.10, 3.2.1.20, 3.2.1.26, 3.2.1.48
   sucrose + H2O ⇌ beta-D-fructofuranose + D-glucopyranose  (intracellular)
   Genes: ANH9381_1883

15. N-acetyl-D-galactosamine 6-phosphate amidohydrolase (MNXR59797_i), EC 3.5.1.25
   H2O + N-acetyl-D-galactosamine 6-phosphate ⇌ acetate + D-galactosamine 6-phosphate  (intracellular)
   Genes: MetaCyc_GHNV_1868_MONOMER

Genes: ANH9381_0983, MetaCyc_GHNV_948_MONOMER, ANH9381_1628, MetaCyc_GHNV_1573_MONOMER, ANH9381_1625, ANH9381_1626, ANH9381_1627, ANH9381_0141, MetaCyc_GHNV_362_MONOMER, ANH9381_1623, ANH9381_1624, MetaCyc_GHNV_1568_MONOMER, ANH9381_1883, ANH9381_1499, MetaCyc_GHNV_1450_MONOMER, ANH9381_1174, MetaCyc_GHNV_1135_MONOMER, ANH9381_1175, MetaCyc_GHNV_1868_MONOMER, MetaCyc_GHNV_448_MONOMER